Fatty acid metabolism - Kluyveromyces marxianus
KEGG pathway kmx01212
Organism: Kluyveromyces marxianus (Eukaryotes > Fungi > Ascomycetes > Saccharomycetes)
Projected from a reference pathway through KEGG orthologs, so not all of it need apply to this organism.
Class: Pathway map

[Fatty acid biosynthesis, elongation (module M00083, complete in this genome)]
Step 1: Acetyl-[acyl-carrier protein] + Malonyl-[acyl-carrier protein] => Acetoacetyl-[acp]. Acetyl-[acyl-carrier protein] + Malonyl-[acyl-carrier protein] <=> Acetoacetyl-[acp] + CO2 + Acyl-carrier protein (R04355, EC 2.3.1.179, 2.3.1.86). Catalysed by fatty acid synthase subunit alpha, fungi type: FAS2 (KLMA_70219); 3-oxoacyl-[acyl-carrier-protein] synthase II: CEM1 (KLMA_70184).
Step 2: Acetoacetyl-[acp] => (3R)-3-Hydroxybutanoyl-[acyl-carrier protein]. (3R)-3-Hydroxybutanoyl-[acyl-carrier protein] + NADP+ <=> Acetoacetyl-[acp] + NADPH + H+ (R04533, EC 2.3.1.86). Catalysed by fatty acid synthase subunit alpha, fungi type: FAS2.
Step 3: (3R)-3-Hydroxybutanoyl-[acyl-carrier protein] => But-2-enoyl-[acyl-carrier protein]. (3R)-3-Hydroxybutanoyl-[acyl-carrier protein] <=> But-2-enoyl-[acyl-carrier protein] + H2O (R04428, EC 2.3.1.86, 4.2.1.-). Catalysed by fatty acid synthase subunit beta, fungi type: FAS1 (KLMA_40526); 3-hydroxyacyl-thioester dehydratase, fungi type: HTD2 (KLMA_70369).
Step 4: But-2-enoyl-[acyl-carrier protein] => Butyryl-[acp]. Butyryl-[acp] + NADP+ <=> But-2-enoyl-[acyl-carrier protein] + NADPH + H+ (R04430, EC 2.3.1.86, 1.3.1.-). Catalysed by fatty acid synthase subunit beta, fungi type: FAS1; mitochondrial enoyl-[acyl-carrier protein] reductase / trans-2-enoyl-CoA reductase: ETR1 (KLMA_60271).
Step 5: Butyryl-[acp] + Malonyl-[acyl-carrier protein] => 3-Oxohexanoyl-[acp]. Butyryl-[acp] + Malonyl-[acyl-carrier protein] <=> 3-Oxohexanoyl-[acp] + CO2 + Acyl-carrier protein (R04952, EC 2.3.1.179, 2.3.1.86). Catalysed by fatty acid synthase subunit alpha, fungi type: FAS2; 3-oxoacyl-[acyl-carrier-protein] synthase II: CEM1.
Step 6: 3-Oxohexanoyl-[acp] => (3R)-3-Hydroxyhexanoyl-[acyl-carrier protein]. (3R)-3-Hydroxyhexanoyl-[acyl-carrier protein] + NADP+ <=> 3-Oxohexanoyl-[acp] + NADPH + H+ (R04953, EC 2.3.1.86). Catalysed by fatty acid synthase subunit alpha, fungi type: FAS2.
Step 7: (3R)-3-Hydroxyhexanoyl-[acyl-carrier protein] => trans-Hex-2-enoyl-[acp]. (3R)-3-Hydroxyhexanoyl-[acyl-carrier protein] <=> trans-Hex-2-enoyl-[acp] + H2O (R04954, EC 2.3.1.86, 4.2.1.-). Catalysed by fatty acid synthase subunit beta, fungi type: FAS1; 3-hydroxyacyl-thioester dehydratase, fungi type: HTD2.
Step 8: trans-Hex-2-enoyl-[acp] => Hexanoyl-[acp]. Hexanoyl-[acp] + NADP+ <=> trans-Hex-2-enoyl-[acp] + NADPH + H+ (R04956, EC 2.3.1.86, 1.3.1.-). Catalysed by fatty acid synthase subunit beta, fungi type: FAS1; mitochondrial enoyl-[acyl-carrier protein] reductase / trans-2-enoyl-CoA reductase: ETR1.
Step 9: Hexanoyl-[acp] + Malonyl-[acyl-carrier protein] => 3-Oxooctanoyl-[acp]. Hexanoyl-[acp] + Malonyl-[acyl-carrier protein] <=> 3-Oxooctanoyl-[acp] + CO2 + Acyl-carrier protein (R04957, EC 2.3.1.179, 2.3.1.86). Catalysed by fatty acid synthase subunit alpha, fungi type: FAS2; 3-oxoacyl-[acyl-carrier-protein] synthase II: CEM1.
Step 10: 3-Oxooctanoyl-[acp] => (3R)-3-Hydroxyoctanoyl-[acyl-carrier protein]. (3R)-3-Hydroxyoctanoyl-[acyl-carrier protein] + NADP+ <=> 3-Oxooctanoyl-[acp] + NADPH + H+ (R04536, EC 2.3.1.86). Catalysed by fatty acid synthase subunit alpha, fungi type: FAS2.
Step 11: (3R)-3-Hydroxyoctanoyl-[acyl-carrier protein] => trans-Oct-2-enoyl-[acp]. (3R)-3-Hydroxyoctanoyl-[acyl-carrier protein] <=> trans-Oct-2-enoyl-[acp] + H2O (R04537, EC 2.3.1.86, 4.2.1.-). Catalysed by fatty acid synthase subunit beta, fungi type: FAS1; 3-hydroxyacyl-thioester dehydratase, fungi type: HTD2.
Step 12: trans-Oct-2-enoyl-[acp] => Octanoyl-[acp]. Octanoyl-[acp] + NADP+ <=> trans-Oct-2-enoyl-[acp] + NADPH + H+ (R04959, EC 2.3.1.86, 1.3.1.-). Catalysed by fatty acid synthase subunit beta, fungi type: FAS1; mitochondrial enoyl-[acyl-carrier protein] reductase / trans-2-enoyl-CoA reductase: ETR1.
Step 13: Octanoyl-[acp] + Malonyl-[acyl-carrier protein] => 3-Oxodecanoyl-[acp]. Octanoyl-[acp] + Malonyl-[acyl-carrier protein] <=> 3-Oxodecanoyl-[acp] + CO2 + Acyl-carrier protein (R04960, EC 2.3.1.179, 2.3.1.86). Catalysed by fatty acid synthase subunit alpha, fungi type: FAS2; 3-oxoacyl-[acyl-carrier-protein] synthase II: CEM1.
Step 14: 3-Oxodecanoyl-[acp] => (3R)-3-Hydroxydecanoyl-[acyl-carrier protein]. (3R)-3-Hydroxydecanoyl-[acyl-carrier protein] + NADP+ <=> 3-Oxodecanoyl-[acp] + NADPH (R04534, EC 2.3.1.86). Catalysed by fatty acid synthase subunit alpha, fungi type: FAS2.
Step 15: (3R)-3-Hydroxydecanoyl-[acyl-carrier protein] => trans-Dec-2-enoyl-[acp]. (3R)-3-Hydroxydecanoyl-[acyl-carrier protein] <=> trans-Dec-2-enoyl-[acp] + H2O (R04535, EC 2.3.1.86, 4.2.1.-). Catalysed by fatty acid synthase subunit beta, fungi type: FAS1; 3-hydroxyacyl-thioester dehydratase, fungi type: HTD2.
Step 16: trans-Dec-2-enoyl-[acp] => Decanoyl-[acp]. Decanoyl-[acp] + NADP+ <=> trans-Dec-2-enoyl-[acp] + NADPH + H+ (R04962, EC 2.3.1.86, 1.3.1.-). Catalysed by fatty acid synthase subunit beta, fungi type: FAS1; mitochondrial enoyl-[acyl-carrier protein] reductase / trans-2-enoyl-CoA reductase: ETR1.
Step 17: Decanoyl-[acp] + Malonyl-[acyl-carrier protein] => 3-Oxododecanoyl-[acp]. Decanoyl-[acp] + Malonyl-[acyl-carrier protein] <=> 3-Oxododecanoyl-[acp] + CO2 + Acyl-carrier protein (R04963, EC 2.3.1.179, 2.3.1.86). Catalysed by fatty acid synthase subunit alpha, fungi type: FAS2; 3-oxoacyl-[acyl-carrier-protein] synthase II: CEM1.
Step 18: 3-Oxododecanoyl-[acp] => (3R)-3-Hydroxydodecanoyl-[acyl-carrier protein]. (3R)-3-Hydroxydodecanoyl-[acyl-carrier protein] + NADP+ <=> 3-Oxododecanoyl-[acp] + NADPH + H+ (R04964, EC 2.3.1.86). Catalysed by fatty acid synthase subunit alpha, fungi type: FAS2.
Step 19: (3R)-3-Hydroxydodecanoyl-[acyl-carrier protein] => trans-Dodec-2-enoyl-[acp]. (3R)-3-Hydroxydodecanoyl-[acyl-carrier protein] <=> trans-Dodec-2-enoyl-[acp] + H2O (R04965, EC 2.3.1.86, 4.2.1.-). Catalysed by fatty acid synthase subunit beta, fungi type: FAS1; 3-hydroxyacyl-thioester dehydratase, fungi type: HTD2.
Step 20: trans-Dodec-2-enoyl-[acp] => Dodecanoyl-[acyl-carrier protein]. Dodecanoyl-[acyl-carrier protein] + NADP+ <=> trans-Dodec-2-enoyl-[acp] + NADPH + H+ (R04725, EC 2.3.1.86, 1.3.1.-). Catalysed by fatty acid synthase subunit beta, fungi type: FAS1; mitochondrial enoyl-[acyl-carrier protein] reductase / trans-2-enoyl-CoA reductase: ETR1.
Step 21: Dodecanoyl-[acyl-carrier protein] + Malonyl-[acyl-carrier protein] => 3-Oxotetradecanoyl-[acp]. Dodecanoyl-[acyl-carrier protein] + Malonyl-[acyl-carrier protein] <=> 3-Oxotetradecanoyl-[acp] + CO2 + Acyl-carrier protein (R04726, EC 2.3.1.179, 2.3.1.86). Catalysed by fatty acid synthase subunit alpha, fungi type: FAS2; 3-oxoacyl-[acyl-carrier-protein] synthase II: CEM1.
Step 22: 3-Oxotetradecanoyl-[acp] => (3R)-3-Hydroxytetradecanoyl-[acyl-carrier protein]. (3R)-3-Hydroxytetradecanoyl-[acyl-carrier protein] + NADP+ <=> 3-Oxotetradecanoyl-[acp] + NADPH + H+ (R04566, EC 2.3.1.86). Catalysed by fatty acid synthase subunit alpha, fungi type: FAS2.
Step 23: (3R)-3-Hydroxytetradecanoyl-[acyl-carrier protein] => trans-Tetradec-2-enoyl-[acp]. (3R)-3-Hydroxytetradecanoyl-[acyl-carrier protein] <=> trans-Tetradec-2-enoyl-[acp] + H2O (R04568, EC 2.3.1.86, 4.2.1.-). Catalysed by fatty acid synthase subunit beta, fungi type: FAS1; 3-hydroxyacyl-thioester dehydratase, fungi type: HTD2.
Step 24: trans-Tetradec-2-enoyl-[acp] => Tetradecanoyl-[acp]. Tetradecanoyl-[acp] + NADP+ <=> trans-Tetradec-2-enoyl-[acp] + NADPH + H+ (R04967, EC 2.3.1.86, 1.3.1.-). Catalysed by fatty acid synthase subunit beta, fungi type: FAS1; mitochondrial enoyl-[acyl-carrier protein] reductase / trans-2-enoyl-CoA reductase: ETR1.
Step 25: Tetradecanoyl-[acp] + Malonyl-[acyl-carrier protein] => 3-Oxohexadecanoyl-[acp]. Tetradecanoyl-[acp] + Malonyl-[acyl-carrier protein] <=> 3-Oxohexadecanoyl-[acp] + CO2 + Acyl-carrier protein (R04968, EC 2.3.1.179, 2.3.1.86). Catalysed by fatty acid synthase subunit alpha, fungi type: FAS2; 3-oxoacyl-[acyl-carrier-protein] synthase II: CEM1.
Step 26: 3-Oxohexadecanoyl-[acp] => (3R)-3-Hydroxypalmitoyl-[acyl-carrier protein]. (3R)-3-Hydroxypalmitoyl-[acyl-carrier protein] + NADP+ <=> 3-Oxohexadecanoyl-[acp] + NADPH + H+ (R04543, EC 2.3.1.86). Catalysed by fatty acid synthase subunit alpha, fungi type: FAS2.
Step 27: (3R)-3-Hydroxypalmitoyl-[acyl-carrier protein] => trans-Hexadec-2-enoyl-[acp]. (3R)-3-Hydroxypalmitoyl-[acyl-carrier protein] <=> trans-Hexadec-2-enoyl-[acp] + H2O (R04544, EC 2.3.1.86, 4.2.1.-). Catalysed by fatty acid synthase subunit beta, fungi type: FAS1; 3-hydroxyacyl-thioester dehydratase, fungi type: HTD2.
Step 28: trans-Hexadec-2-enoyl-[acp] => Hexadecanoyl-[acp]. Hexadecanoyl-[acp] + NADP+ <=> trans-Hexadec-2-enoyl-[acp] + NADPH + H+ (R04970, EC 2.3.1.86, 1.3.1.-). Catalysed by fatty acid synthase subunit beta, fungi type: FAS1; mitochondrial enoyl-[acyl-carrier protein] reductase / trans-2-enoyl-CoA reductase: ETR1.

[Fatty acid biosynthesis, initiation (module M00082, complete in this genome)]
Step 1: Acetyl-CoA => Malonyl-CoA. ATP + Acetyl-CoA + HCO3- <=> ADP + Orthophosphate + Malonyl-CoA (R00742, EC 6.4.1.2). Catalysed by acetyl-CoA carboxylase / biotin carboxylase 1: ACC1 (KLMA_60469).
Step 2: Malonyl-CoA => Malonyl-[acyl-carrier protein]. Malonyl-CoA + Acyl-carrier protein <=> CoA + Malonyl-[acyl-carrier protein] (R01626, EC 2.3.1.39, 2.3.1.86). Catalysed by [acyl-carrier-protein] S-malonyltransferase: MCT1 (KLMA_20796); fatty acid synthase subunit beta, fungi type: FAS1.
Step 3: From the substrate of step 1: Acetyl-CoA => Acetyl-[acyl-carrier protein]. Acetyl-CoA + Acyl-carrier protein <=> CoA + Acetyl-[acyl-carrier protein] (R01624, EC 2.3.1.86). Catalysed by fatty acid synthase subunit beta, fungi type: FAS1.
Step 4: Acetyl-[acyl-carrier protein] + Malonyl-[acyl-carrier protein] => Acetoacetyl-[acp]. Reaction R04355 (FAS2, CEM1), as in step 1 of module M00083.

[beta-Oxidation (module M00087, partly present)]
Step 1: Palmitoyl-CoA => trans-Hexadec-2-enoyl-CoA. Palmitoyl-CoA + FAD <=> trans-Hexadec-2-enoyl-CoA + FADH2 (R01279, EC 1.3.3.6, 1.3.8.7). Catalysed by acyl-CoA oxidase: POX1 (KLMA_20263); acyl-CoA dehydrogenase: ACAD11 (KLMA_60029).
Step 2: trans-Hexadec-2-enoyl-CoA <=> (S)-3-Hydroxyhexadecanoyl-CoA. Reaction R04738. No gene is listed for this step.
Step 3: (S)-3-Hydroxyhexadecanoyl-CoA <=> 3-Oxopalmitoyl-CoA. Reaction R04737. No gene is listed for this step.
Step 4: 3-Oxopalmitoyl-CoA <=> Tetradecanoyl-CoA + Acetyl-CoA. Tetradecanoyl-CoA + Acetyl-CoA <=> CoA + 3-Oxopalmitoyl-CoA (R03991, EC 2.3.1.16). Catalysed by acetyl-CoA acyltransferase 1: POT1 (KLMA_20220).
Step 5: Tetradecanoyl-CoA => trans-Tetradec-2-enoyl-CoA. Tetradecanoyl-CoA + FAD <=> trans-Tetradec-2-enoyl-CoA + FADH2 (R03990, EC 1.3.3.6, 1.3.8.7). Catalysed by acyl-CoA oxidase: POX1; acyl-CoA dehydrogenase: ACAD11.
Step 6: trans-Tetradec-2-enoyl-CoA <=> (S)-3-Hydroxytetradecanoyl-CoA. Reaction R04740. No gene is listed for this step.
Step 7: (S)-3-Hydroxytetradecanoyl-CoA <=> 3-Oxotetradecanoyl-CoA. Reaction R04739. No gene is listed for this step.
Step 8: 3-Oxotetradecanoyl-CoA <=> Lauroyl-CoA + Acetyl-CoA. Lauroyl-CoA + Acetyl-CoA <=> CoA + 3-Oxotetradecanoyl-CoA (R03858, EC 2.3.1.16). Catalysed by acetyl-CoA acyltransferase 1: POT1.
Step 9: Lauroyl-CoA => 2-trans-Dodecenoyl-CoA. Lauroyl-CoA + FAD <=> 2-trans-Dodecenoyl-CoA + FADH2 (R03857, EC 1.3.3.6, 1.3.8.7). Catalysed by acyl-CoA oxidase: POX1; acyl-CoA dehydrogenase: ACAD11.
Step 10: 2-trans-Dodecenoyl-CoA <=> (S)-3-Hydroxydodecanoyl-CoA. Reaction R04170. No gene is listed for this step.
Step 11: (S)-3-Hydroxydodecanoyl-CoA <=> 3-Oxododecanoyl-CoA. Reaction R04741. No gene is listed for this step.
Step 12: 3-Oxododecanoyl-CoA <=> Decanoyl-CoA + Acetyl-CoA. Decanoyl-CoA + Acetyl-CoA <=> CoA + 3-Oxododecanoyl-CoA (R04742, EC 2.3.1.16). Catalysed by acetyl-CoA acyltransferase 1: POT1.
Step 13: Decanoyl-CoA => trans-Dec-2-enoyl-CoA. Decanoyl-CoA + FAD <=> trans-Dec-2-enoyl-CoA + FADH2 (R04754, EC 1.3.3.6, 1.3.8.7). Catalysed by acyl-CoA oxidase: POX1; acyl-CoA dehydrogenase: ACAD11.
Step 14: trans-Dec-2-enoyl-CoA <=> (S)-Hydroxydecanoyl-CoA. Reaction R04744. No gene is listed for this step.
Step 15: (S)-Hydroxydecanoyl-CoA <=> 3-Oxodecanoyl-CoA. Reaction R04743. No gene is listed for this step.
Step 16: 3-Oxodecanoyl-CoA <=> Octanoyl-CoA + Acetyl-CoA. Octanoyl-CoA + Acetyl-CoA <=> CoA + 3-Oxodecanoyl-CoA (R03778, EC 2.3.1.16). Catalysed by acetyl-CoA acyltransferase 1: POT1.
Step 17: Octanoyl-CoA => trans-Oct-2-enoyl-CoA. Octanoyl-CoA + FAD <=> trans-Oct-2-enoyl-CoA + FADH2 (R03777, EC 1.3.3.6, 1.3.8.7). Catalysed by acyl-CoA oxidase: POX1; acyl-CoA dehydrogenase: ACAD11.
Step 18: trans-Oct-2-enoyl-CoA <=> (S)-3-Hydroxyoctanoyl-CoA. Reaction R04746. No gene is listed for this step.
Step 19: (S)-3-Hydroxyoctanoyl-CoA <=> 3-Oxooctanoyl-CoA. Reaction R04745. No gene is listed for this step.
Step 20: 3-Oxooctanoyl-CoA <=> Hexanoyl-CoA + Acetyl-CoA. Hexanoyl-CoA + Acetyl-CoA <=> CoA + 3-Oxooctanoyl-CoA (R04747, EC 2.3.1.16). Catalysed by acetyl-CoA acyltransferase 1: POT1.
Step 21: Hexanoyl-CoA => trans-Hex-2-enoyl-CoA. Hexanoyl-CoA + FAD <=> trans-Hex-2-enoyl-CoA + FADH2 (R04751, EC 1.3.3.6, 1.3.8.7). Catalysed by acyl-CoA oxidase: POX1; acyl-CoA dehydrogenase: ACAD11.
Step 22: trans-Hex-2-enoyl-CoA <=> (S)-Hydroxyhexanoyl-CoA. Reaction R04749. No gene is listed for this step.
Step 23: (S)-Hydroxyhexanoyl-CoA <=> 3-Oxohexanoyl-CoA. Reaction R04748. No gene is listed for this step.
Step 24: 3-Oxohexanoyl-CoA <=> Butanoyl-CoA + Acetyl-CoA. Acetyl-CoA + Butanoyl-CoA <=> CoA + 3-Oxohexanoyl-CoA (R01177, EC 2.3.1.16, 2.3.1.9). Catalysed by acetyl-CoA C-acetyltransferase: ERG10 (KLMA_60383); acetyl-CoA acyltransferase 1: POT1.
Step 25: Butanoyl-CoA <=> Crotonoyl-CoA. Butanoyl-CoA + FAD <=> FADH2 + Crotonoyl-CoA (R01175, EC 1.3.3.6, 1.3.8.7). Catalysed by acyl-CoA oxidase: POX1; acyl-CoA dehydrogenase: ACAD11.
Step 26: Crotonoyl-CoA <=> (S)-3-Hydroxybutanoyl-CoA. Reaction R03026. No gene is listed for this step.
Step 27: (S)-3-Hydroxybutanoyl-CoA <=> Acetoacetyl-CoA. Reaction R01975. No gene is listed for this step.
Step 28: Acetoacetyl-CoA <=> Acetyl-CoA. 2 Acetyl-CoA <=> CoA + Acetoacetyl-CoA (R00238, EC 2.3.1.16, 2.3.1.9). Catalysed by acetyl-CoA C-acetyltransferase: ERG10; acetyl-CoA acyltransferase 1: POT1.

[beta-Oxidation, peroxisome, VLCFA (module M00861, partly present)]
Step 1: (6Z,9Z,12Z,15Z,18Z,21Z)-Tetracosahexaenoyl-CoA => (2E,6Z,9Z,12Z,15Z,18Z,21Z)-Tetracosaheptaenoyl-CoA. (6Z,9Z,12Z,15Z,18Z,21Z)-Tetracosahexaenoyl-CoA + Oxygen <=> (2E,6Z,9Z,12Z,15Z,18Z,21Z)-Tetracosaheptaenoyl-CoA + Hydrogen peroxide (R07934, EC 1.3.3.6). Catalysed by acyl-CoA oxidase: POX1.
Step 2: (2E,6Z,9Z,12Z,15Z,18Z,21Z)-Tetracosaheptaenoyl-CoA => (3R,6Z,9Z,12Z,15Z,18Z,21Z)-3-Hydroxytetracosahexaenoyl-CoA. Reaction R07935. No gene is listed for this step.
Step 3: (3R,6Z,9Z,12Z,15Z,18Z,21Z)-3-Hydroxytetracosahexaenoyl-CoA => (6Z,9Z,12Z,15Z,18Z,21Z)-3-Oxotetracosahexaenoyl-CoA. Reaction R07936. No gene is listed for this step.
Step 4: (6Z,9Z,12Z,15Z,18Z,21Z)-3-Oxotetracosahexaenoyl-CoA => (4Z,7Z,10Z,13Z,16Z,19Z)-Docosahexaenoyl-CoA. (4Z,7Z,10Z,13Z,16Z,19Z)-Docosahexaenoyl-CoA + Acetyl-CoA <=> CoA + (6Z,9Z,12Z,15Z,18Z,21Z)-3-Oxotetracosahexaenoyl-CoA (R07937, EC 2.3.1.16). Catalysed by acetyl-CoA acyltransferase 1: POT1.
Step 5: New starting compound: (6Z,9Z,12Z,15Z,18Z)-Tetracosapentaenoyl-CoA => (2E,6Z,9Z,12Z,15Z,18Z)-Tetracosahexaenoyl-CoA. (6Z,9Z,12Z,15Z,18Z)-Tetracosapentaenoyl-CoA + Oxygen <=> (2E,6Z,9Z,12Z,15Z,18Z)-Tetracosahexaenoyl-CoA + Hydrogen peroxide (R07950, EC 1.3.3.6). Catalysed by acyl-CoA oxidase: POX1.
Step 6: (2E,6Z,9Z,12Z,15Z,18Z)-Tetracosahexaenoyl-CoA => (3R,6Z,9Z,12Z,15Z,18Z)-3-Hydroxytetracosapentaenoyl-CoA. Reaction R07951. No gene is listed for this step.
Step 7: (3R,6Z,9Z,12Z,15Z,18Z)-3-Hydroxytetracosapentaenoyl-CoA => (6Z,9Z,12Z,15Z,18Z)-3-Oxotetracosapentaenoyl-CoA. Reaction R07952. No gene is listed for this step.
Step 8: (6Z,9Z,12Z,15Z,18Z)-3-Oxotetracosapentaenoyl-CoA => (4Z,7Z,10Z,13Z,16Z)-Docosapentaenoyl-CoA. (4Z,7Z,10Z,13Z,16Z)-Docosapentaenoyl-CoA + Acetyl-CoA <=> CoA + (6Z,9Z,12Z,15Z,18Z)-3-Oxotetracosapentaenoyl-CoA (R07953, EC 2.3.1.16). Catalysed by acetyl-CoA acyltransferase 1: POT1.

[Further reactions]
trans-Hex-2-enoyl-CoA => Hexanoyl-CoA. trans-Hex-2-enoyl-CoA + NADPH + H+ <=> Hexanoyl-CoA + NADP+ (R06985, EC 1.3.1.38). Catalysed by mitochondrial enoyl-[acyl-carrier protein] reductase / trans-2-enoyl-CoA reductase: ETR1.
trans-Oct-2-enoyl-CoA => Octanoyl-CoA. Octanoyl-CoA + NADP+ <=> trans-Oct-2-enoyl-CoA + NADPH + H+ (R03776, EC 1.3.1.38). Catalysed by mitochondrial enoyl-[acyl-carrier protein] reductase / trans-2-enoyl-CoA reductase: ETR1.
trans-Dec-2-enoyl-CoA => Decanoyl-CoA. Decanoyl-CoA + NADP+ <=> trans-Dec-2-enoyl-CoA + NADPH + H+ (R04753, EC 1.3.1.38). Catalysed by mitochondrial enoyl-[acyl-carrier protein] reductase / trans-2-enoyl-CoA reductase: ETR1.
2-trans-Dodecenoyl-CoA => Lauroyl-CoA. Lauroyl-CoA + NADP+ <=> 2-trans-Dodecenoyl-CoA + NADPH + H+ (R03856, EC 1.3.1.38). Catalysed by mitochondrial enoyl-[acyl-carrier protein] reductase / trans-2-enoyl-CoA reductase: ETR1.
trans-Tetradec-2-enoyl-CoA => Tetradecanoyl-CoA. Tetradecanoyl-CoA + NADP+ <=> trans-Tetradec-2-enoyl-CoA + NADPH + H+ (R03989, EC 1.3.1.38). Catalysed by mitochondrial enoyl-[acyl-carrier protein] reductase / trans-2-enoyl-CoA reductase: ETR1.
trans-Hexadec-2-enoyl-CoA => Palmitoyl-CoA. Palmitoyl-CoA + NADP+ <=> trans-Hexadec-2-enoyl-CoA + NADPH + H+ (R01278, EC 1.3.1.38). Catalysed by mitochondrial enoyl-[acyl-carrier protein] reductase / trans-2-enoyl-CoA reductase: ETR1.
Hexadecanoic acid => Palmitoyl-CoA. ATP + Hexadecanoic acid + CoA <=> AMP + Palmitoyl-CoA + Diphosphate (R01280, EC 6.2.1.3). Catalysed by long-chain-fatty-acid---CoA ligase: FAA1 (KLMA_30088), FAA2 (KLMA_70312).
Hexadecanoyl-[acp] => 3-Oxostearoyl-[acp]. Hexadecanoyl-[acp] + Malonyl-[acyl-carrier protein] <=> 3-Oxostearoyl-[acp] + Acyl-carrier protein + CO2 (R07762, EC 2.3.1.179, 2.3.1.199). Catalysed by 3-oxoacyl-[acyl-carrier-protein] synthase II: CEM1; fatty acid elongase 2: FEN1 (KLMA_10159); fatty acid elongase 3: SUR4 (KLMA_50271).
Hexadecanoyl-[acp] => Palmitoyl-CoA. Hexadecanoyl-[acp] + CoA <=> Palmitoyl-CoA + Acyl-carrier protein (R10700, EC 2.3.1.86). Catalysed by fatty acid synthase subunit beta, fungi type: FAS1.
Palmitoyl-CoA => 3-Oxostearoyl-CoA. Malonyl-CoA + Palmitoyl-CoA <=> 3-Oxostearoyl-CoA + CoA + CO2 (R07758, EC 2.3.1.199). Catalysed by fatty acid elongase 2: FEN1; fatty acid elongase 3: SUR4.
3-Oxostearoyl-CoA => 3-Hydroxyoctadecanoyl-CoA. 3-Oxostearoyl-CoA + NADPH + H+ <=> 3-Hydroxyoctadecanoyl-CoA + NADP+ (R07759, EC 1.1.1.330). Catalysed by 17beta-estradiol 17-dehydrogenase / very-long-chain 3-oxoacyl-CoA reductase: KLMA_30357.
3-Hydroxyoctadecanoyl-CoA => (2E)-Octadecenoyl-CoA. 3-Hydroxyoctadecanoyl-CoA <=> (2E)-Octadecenoyl-CoA + H2O (R07760, EC 4.2.1.134). Catalysed by very-long-chain (3R)-3-hydroxyacyl-CoA dehydratase: PHS1 (KLMA_30158).
(2E)-Octadecenoyl-CoA => Stearoyl-CoA. (2E)-Octadecenoyl-CoA + NADPH + H+ <=> Stearoyl-CoA + NADP+ (R07761, EC 1.3.1.93). Catalysed by very-long-chain enoyl-CoA reductase: TSC13 (KLMA_10196).
Links Stearoyl-CoA and Oleoyl-CoA. Stearoyl-CoA + 2 Ferrocytochrome b5 + Oxygen + 2 H+ <=> Oleoyl-CoA + 2 Ferricytochrome b5 + 2 H2O (R02222, EC 1.14.19.1). Catalysed by stearoyl-CoA desaturase (Delta-9 desaturase): OLE1 (KLMA_10244), OLE1 (KLMA_30418).
Links Oleoyl-CoA and Linoleoyl-CoA. Oleoyl-CoA + 2 Ferrocytochrome b5 + Oxygen + 2 H+ <=> Linoleoyl-CoA + 2 Ferricytochrome b5 + 2 H2O (R11043, EC 1.14.19.6). Catalysed by omega-6 fatty acid desaturase / acyl-lipid omega-6 desaturase (Delta-12 desaturase): KLMA_20392.
Linoleoyl-CoA => (9Z,12Z,15Z)-Octadecatrienoyl-CoA. Linoleoyl-CoA + 2 Ferrocytochrome b5 + Oxygen + 2 H+ <=> (9Z,12Z,15Z)-Octadecatrienoyl-CoA + 2 Ferricytochrome b5 + 2 H2O (R12205, EC 1.14.19.-). Catalysed by omega-3 fatty acid desaturase (Delta-15 desaturase): KLMA_40623.

[Modules complete in this genome]
beta-Oxidation, acyl-CoA synthesis (M00086)
Fatty acid elongation in endoplasmic reticulum (M00415)
Fatty acid biosynthesis, initiation (M00082)
Fatty acid biosynthesis, elongation (M00083)
